One subsystem of Path2Models BMID000000140572, a genome-scale metabolic model of Dehalogenimonas lykanthroporepellens (strain ATCC BAA-1523 / JCM 15061 / BL-DC-9): 18 reactions and 18 genes.
The model assigns no subsystems; reactions are grouped by the KEGG pathway of their KEGG reaction, so a group may be only a fragment of its pathway. Arrows are two-way because the pipeline did not curate directions.

- H2O + fumarate(2-) ⇌ (S)-malate in the intracellular. (S)-malate hydro-lyase (fumarate-forming) (EC 4.2.1.2), encoded by Dehly_0360 or Dehly_0361 or MetaCyc_GH8P_369_MONOMER.
- H(+) + NADH(2-) + oxaloacetate ⇌ NAD(+) + (S)-malate in the intracellular. (S)-malate:NAD+ oxidoreductase (EC 1.1.1.299, 1.1.1.37, 1.1.1.38), encoded by Dehly_0359.
- H(+) + NADH(2-) + Enzyme N6-(lipoyl)lysine ⇌ dihydrolipoylprotein + NAD(+) in the intracellular. enzyme N6-(dihydrolipoyl)lysine:NAD+ oxidoreductase (EC 1.8.1.4), encoded by Dehly_0886 or Dehly_0331 or Dehly_0332 or Dehly_0626 or Dehly_0627 or Dehly_0628 or Dehly_0629.
- dihydrolipoylprotein + succinyl-CoA(5-) ⇌ CoA + [Dihydrolipoyllysine-residue succinyltransferase] S-succinyldihydrolipoyllysine in the intracellular. succinyl-CoA:enzyme N6-(dihydrolipoyl)lysine S-succinyltransferase (EC 2.3.1.61), encoded by Dehly_0331 or Dehly_0332 or Dehly_0886.
- [Dihydrolipoyllysine-residue succinyltransferase] S-succinyldihydrolipoyllysine + Thiamine diphosphate ⇌ 3-Carboxy-1-hydroxypropyl-ThPP + Enzyme N6-(lipoyl)lysine in the intracellular. R03316 (EC 1.2.4.2), encoded by Dehly_0331 or Dehly_0332 or Dehly_0886.
- 2 H(+) + 2-oxoglutarate + Thiamine diphosphate ⇌ CO(2) + 3-Carboxy-1-hydroxypropyl-ThPP in the intracellular. R00621 (EC 1.2.4.2), encoded by Dehly_0331 or Dehly_0332 or Dehly_0886.
- H(+) + CO(2) + reduced ferredoxin + acetyl-CoA(4-) ⇌ CoA + oxidized ferredoxin + pyruvate in the intracellular. pyruvate:ferredoxin 2-oxidoreductase (CoA-acetylating) (EC 1.2.7.-, 1.2.7.1), encoded by Dehly_0626 or Dehly_0627 or Dehly_0628 or Dehly_0629 or Dehly_0886 or MetaCyc_GH8P_648_MONOMER or MetaCyc_GH8P_649_MONOMER.
- 2 H(+) + CO(2) + 2 reduced ferredoxin + succinyl-CoA(5-) ⇌ CoA + 2 oxidized ferredoxin + 2-oxoglutarate in the intracellular. 2-oxoglutarate:ferredoxin oxidoreductase (decarboxylating) (EC 1.2.7.3), encoded by Dehly_0331 or Dehly_0332 or Dehly_0886.
- NAD(+) + isocitrate(3-) ⇌ NADH(2-) + CO(2) + 2-oxoglutarate in the intracellular. Isocitrate:NAD+ oxidoreductase (decarboxylating) (EC 1.1.1.286, 1.1.1.41), encoded by Dehly_0358.
- H(+) + oxalatosuccinate(3-) ⇌ CO(2) + 2-oxoglutarate in the intracellular. oxalosuccinate carboxy-lyase (2-oxoglutarate-forming) (EC 1.1.1.41, 1.1.1.42, 4.1.1.-), encoded by Dehly_0358.
- H(+) + H(+) + pyruvate + Thiamine diphosphate ⇌ CO(2) + 2-Hydroxyethyl-ThPP in the intracellular. pyruvate:thiamin diphosphate acetaldehydetransferase (decarboxylating) (EC 1.2.4.1, 2.2.1.6, 4.1.1.1), encoded by Dehly_0666 or Dehly_0667 or Dehly_0886 or Dehly_0626 or Dehly_0627 or Dehly_0628 or Dehly_0629.
- H(+) + [Dihydrolipoyllysine-residue acetyltransferase] S-acetyldihydrolipoyllysine + Thiamine diphosphate ⇌ 2-Hydroxyethyl-ThPP + Enzyme N6-(lipoyl)lysine in the intracellular. R03270 (EC 1.2.4.1), encoded by Dehly_0886 or Dehly_0626 or Dehly_0627 or Dehly_0628 or Dehly_0629.
- CO(2) + ADP + phosphoenolpyruvate ⇌ ATP + oxaloacetate in the intracellular. ATP:oxaloacetate carboxy-lyase (transphosphorylating;phosphoenolpyruvate-forming) (EC 4.1.1.49), no gene assigned.
- pyruvate + ATP + bicarbonate ⇌ H(+) + oxaloacetate + ADP + phosphate in the intracellular. Pyruvate:carbon-dioxide ligase (ADP-forming) (EC 6.4.1.1), encoded by Dehly_0355.
- H2O + acetyl-CoA(4-) + oxaloacetate ⇌ H(+) + CoA + citrate in the intracellular. acetyl-CoA:oxaloacetate C-acetyltransferase (thioester-hydrolysing) (EC 2.3.3.1, 2.3.3.3, 4.1.3.7), no gene assigned.
- H2O + cis-aconitate(3-) ⇌ citrate in the intracellular. citrate hydro-lyase (cis-aconitate-forming) (EC 4.2.1.3, 4.2.1.4), encoded by MetaCyc_GH8P_365_MONOMER.
- dihydrolipoylprotein + acetyl-CoA(4-) ⇌ CoA + [Dihydrolipoyllysine-residue acetyltransferase] S-acetyldihydrolipoyllysine in the intracellular. acetyl-CoA:enzyme N6-(dihydrolipoyl)lysine S-acetyltransferase (EC 2.3.1.12), encoded by Dehly_0886 or Dehly_0626 or Dehly_0627 or Dehly_0628 or Dehly_0629.
- H(+) + oxalatosuccinate(3-) + NADPH ⇌ NADP(+) + isocitrate(3-) in the intracellular. Isocitrate:NADP+ oxidoreductase (EC 1.1.1.42), encoded by Dehly_0358.

Genes: Dehly_0886, Dehly_0331, Dehly_0332, Dehly_0626, Dehly_0627, Dehly_0628, Dehly_0629, MetaCyc_GH8P_648_MONOMER, MetaCyc_GH8P_649_MONOMER, Dehly_0358, Dehly_0360, Dehly_0361, MetaCyc_GH8P_369_MONOMER, Dehly_0359, Dehly_0355, Dehly_0666, Dehly_0667, MetaCyc_GH8P_365_MONOMER

Subsystem: Citrate cycle (TCA cycle)